One subsystem of CA1 (SystemsBioinformatics/pub-data), a genome-scale metabolic model of Pseudomonas putida KT2440: 4 reactions and 4 genes.
The model file names no subsystems; reactions are grouped by the subsystem or pathway that their identifiers have in BiGG, VMH, KEGG or MetaCyc, so a group may be only a fragment of its pathway.

1. Betaine-aldehyde dehydrogenase, EC 1.2.1.8
   H2O + NAD+ + Betaine aldehyde -> 2 H+ + NADH + Glycine betaine  (cytosol)
   Genes: PP_3646 or PP_5063
   Note: BioCyc: META:BADH-RXN
BioPath Reaction: RXN01138
MetaNetX (MNX) Equation: MNXR946
KEGG Reaction: R02565
RHEA: 15305;15306;15307;15308
UniPathway Reaction: UCR02565;UER00386

2. Betaine-homocysteine S-methyltransferase, EC 2.1.1.5
   L-Homocysteine + Glycine betaine -> L-Methionine + N,N-Dimethylglycine  (cytosol)
   Note: BioCyc: META:2.1.1.5-RXN
BioPath Reaction: RXN00871
MetaNetX (MNX) Equation: MNXR68436
KEGG Reaction: R02821
RHEA: 22336;22337;22338;22339
UniPathway Reaction: UCR02821;UER00083;UER00432

3. DMGDH
   H2O + FAD + N,N-Dimethylglycine <-> Formaldehyde + FADH2 + Sarcosine  (cytosol)
   Note: RHEA: 22496;22497;22498;22499
MetaNetX (MNX) Equation: MNXR82307

4. SER AL, EC 4.3.1.19
   L-Serine -> H+ + Pyruvate + Ammonia  (cytosol)
   Genes: PP_3446 or PP_5149
   Note: BioCyc: META:4.3.1.17-RXN
BioPath Reaction: RXN00542
MetaNetX (MNX) Equation: MNXR4812
RHEA: 19169;19170;19171;19172
KEGG Reaction: R00220

Genes: PP_3646, PP_5063, PP_3446, PP_5149

Subsystem: Glycine, serine and threonine metabolism